One subsystem of GCA_900106755.1 (dienerlab/2026_strain_course), a genome-scale metabolic model of an organism or community that the file does not name: 5 reactions and 3 genes.

1. GTP 7,8-8,9-dihydrolase (diphosphate-forming), EC 3.5.4.25
   3 H2O + GTP -> 3 H+ + PPi + Formate + 2,5-Diamino-6-(5'-phosphoribosylamino)-4-pyrimidineone  (cytosol)
   Genes: FNNN01000024_1_77
   KEGG R00425; MetaNetX MNXR100455

2. 2,5-Diamino-6-hydroxy-4-(5-phosphoribosylamino)-pyrimidine 2-aminohydrolase, EC 3.5.4.26
   H+ + H2O + 2,5-Diamino-6-(5'-phosphoribosylamino)-4-pyrimidineone -> NH3 + 5-Amino-6--5-phosphoribosylaminouracil  (cytosol)
   Genes: FNNN01000009_1_10
   KEGG R03459; MetaNetX MNXR97435

3. 5-amino-6-(5-phosphoribitylamino)uracil:NADP+ 1'-oxidoreductase, EC 1.1.1.193
   NADP + 5-Amino-6--5-phosphoribitylaminouracil <-> H+ + NADPH + 5-Amino-6--5-phosphoribosylaminouracil  (cytosol)
   Genes: FNNN01000009_1_10
   KEGG R03458; MetaNetX MNXR95898

4. 2,5-diamino-6-ribitylamino-4(3H)-pyrimidinone 5'-phosphate deaminase, EC 3.5.4.26
   H+ + H2O + 2,5-diamino-6-ribitylamino-4(3H)-pyrimidinone 5'-phosphate -> NH3 + 5-Amino-6--5-phosphoribitylaminouracil  (cytosol)
   Genes: FNNN01000009_1_10
   KEGG R09377; MetaNetX MNXR112805

5. pyrimidine phosphatase, EC 3.1.3.104
   H2O + 5-Amino-6--5-phosphoribitylaminouracil -> Phosphate + 4--1-D-Ribitylamino-5-aminouracil  (cytosol)
   Genes: FNNN01000011_1_21
   KEGG R07280; MetaNetX MNXR96145

Subsystem: toxoflavin biosynthesis